Histidine metabolism in Moraxella catarrhalis 46P47B1
Subsystem of AGORA2 Moraxella catarrhalis 46P47B1, a genome-scale metabolic model of Moraxella catarrhalis 46P47B1, version 2.01. It holds 14 reactions and 20 genes.
Reactions are grouped by the subsystem they have in other AGORA2 strains.

reaction | equation | compartment | EC | gene rule | PMID
ATPPRT: ATP phosphoribosyltransferase | ATP + 5-Phospho-alpha-D-ribose 1-diphosphate => Diphosphate + 1-(5-Phosphoribosyl)-ATP | cytoplasm | 2.4.2.17 | 857578.3.1309_2.peg | -
PRATPP: phosphoribosyl-ATP pyrophosphatase | H2O + 1-(5-Phosphoribosyl)-ATP => H+ + Diphosphate + 1-(5-Phosphoribosyl)-AMP | cytoplasm | 3.6.1.31 | 857578.3.732_5_4.peg | -
PRAMPC: phosphoribosyl-AMP cyclohydrolase | H2O + 1-(5-Phosphoribosyl)-AMP => 1-(5-Phosphoribosyl)-5-[(5-phosphoribosylamino)methylideneamino]imidazole-4-carboxamide | cytoplasm | 3.5.4.19 | 857578.3.732_5_4.peg | -
PRMICI: 1-(5-phosphoribosyl)-5-[(5-phosphoribosylamino)methylideneamino)imidazole-4-carboxamide isomerase | 1-(5-Phosphoribosyl)-5-[(5-phosphoribosylamino)methylideneamino]imidazole-4-carboxamide <=> 5-[(5-phospho-1-deoxyribulos-1-ylamino)methylideneamino]-1-(5-phosphoribosyl)imidazole-4-carboxamide | cytoplasm | 5.3.1.16 | 857578.3.908_6.peg | -
IG3PS: Imidazole-glycerol-3-phosphate synthase | L-glutamine + 5-[(5-phospho-1-deoxyribulos-1-ylamino)methylideneamino]-1-(5-phosphoribosyl)imidazole-4-carboxamide => 5-Amino-1-(5-Phospho-D-ribosyl)imidazole-4-carboxamide + D-erythro-1-(Imidazol-4-yl)glycerol 3-phosphate + L-glutamate + H+ | cytoplasm | 2.4.2.- | 857578.3.1363_7.peg | -
IGPDH: imidazoleglycerol-phosphate dehydratase | D-erythro-1-(Imidazol-4-yl)glycerol 3-phosphate => H2O + 3-(Imidazol-4-yl)-2-oxopropyl phosphate | cytoplasm | 4.2.1.19 | 857578.3.1362_8.peg | -
HSTPTr: Histidinol-phosphate aminotransferase (EC 2.6.1.9) | 2-Oxoglutarate + L-Histidinol phosphate <=> L-glutamate + 3-(Imidazol-4-yl)-2-oxopropyl phosphate | cytoplasm | 2.6.1.9 | 857578.3.135_9.peg | -
HISTD: histidinol dehydrogenase | H2O + L-Histidinol + 2 NAD+ => 3 H+ + L-histidine + 2 NADH | cytoplasm | 1.1.1.23 | 857578.3.136_15.peg | -
HISTDOX: L-histidinol:NAD+ oxidoreductase | L-Histidinol + NAD+ <=> H+ + L-Histidinal + NADH | cytoplasm | - | E9M_RS00620 or WP_003663024.1 or E9M_RS00620 or WP_003663024.1 | -
HISTLOX: L-histidinal:NAD+ oxidoreductase | H2O + L-Histidinal + NAD+ => 2 H+ + L-histidine + NADH | cytoplasm | - | WP_003663024.1 or E9M_RS00620 or WP_003663024.1 or E9M_RS00620 | -
IMACTD: Imidazole Acetaldeyde Dehydrogenase | H2O + imidazole-4-acetaldehyde + NAD+ => 2 H+ + imidazol-4-ylacetate + NADH | cytoplasm | 1.2.1.3 | E9M_RS02125 or WP_003663263.1 or E9M_RS02120 | -
URCN: Urocanase | H2O + Urocanate => 4-Imidazolone-5-propanoate | cytoplasm | 4.2.1.49 | WP_003658994.1 or E9M_RS02860 | -
IZPN: Imidazolonepropionase | 4-Imidazolone-5-propanoate + H2O => N-Formimidoyl-L-glutamate + H+ | cytoplasm | 3.5.2.7 | WP_003663334.1 or E9M_RS02845 or E9M_RS06550 or rocF | -
FGLU: formimidoylglutamase | N-Formimidoyl-L-glutamate + H2O + H+ => Formamide + L-glutamate | cytoplasm | 3.5.3.8 | E9M_RS02850 or E9M_RS05595 | -

Genes: 857578.3.1309_2.peg, E9M_RS02850, E9M_RS05595, 857578.3.136_15.peg, E9M_RS00620, WP_003663024.1, 857578.3.135_9.peg, 857578.3.1363_7.peg, 857578.3.1362_8.peg, E9M_RS02125, WP_003663263.1, E9M_RS02120, WP_003663334.1, E9M_RS02845, E9M_RS06550, rocF, 857578.3.732_5_4.peg, 857578.3.908_6.peg, WP_003658994.1, E9M_RS02860